One subsystem of SRR22360841_bin.2 (ParkinsonLab/Chicken_microbiome), a genome-scale metabolic model of an organism or community that the file does not name: 3 reactions and 1 gene.

reaction | equation | compartment | EC | gene rule | PMID
L-Leucine:2-oxoglutarate aminotransferase | 2-Oxoglutarate + L-Leucine <-> L-Glutamate + 4MOP | cytosol | 2.6.1.42 | k141_2308_1209_160 | -
L-Valine:2-oxoglutarate aminotransferase | 2-Oxoglutarate + L-Valine <-> L-Glutamate + 3-Methyl-2-oxobutanoate | cytosol | 2.6.1.42 | k141_2308_1209_160 | -
L-Isoleucine:2-oxoglutarate aminotransferase | 2-Oxoglutarate + L-Isoleucine <-> L-Glutamate + 3MOP | cytosol | 2.6.1.42 | k141_2308_1209_160 | -

Subsystem: L-valine degradation III (oxidative Stickland reaction)